2-Oxocarboxylic acid metabolism - Thalassovivens spotae
KEGG pathway tspo01210
Organism: Thalassovivens spotae (Prokaryotes > Bacteria > Alphaproteobacteria > Thalassovivens)
Derived from the reference map by orthology, which does not show that the pathway is active here.
Only part of this genome's gene assignments is listed here.
Class: Pathway map

Reactions
  Pyruvate => (S)-2-Acetolactate. (S)-2-Acetolactate + CO2 <=> 2 Pyruvate (R00226, EC 2.2.1.6). Catalysed by acetolactate synthase I/III small subunit: ilvN (UM181_00110).
  2-Oxobutanoate => (S)-2-Aceto-2-hydroxybutanoate. Pyruvate + 2-Oxobutanoate <=> (S)-2-Aceto-2-hydroxybutanoate + CO2 (R08648, EC 2.2.1.6). Catalysed by acetolactate synthase I/III small subunit: ilvN.
  N-Acetyl-L-glutamate => N-Acetyl-L-glutamate 5-phosphate. ATP + N-Acetyl-L-glutamate <=> ADP + N-Acetyl-L-glutamate 5-phosphate (R02649, EC 2.7.2.8). Catalysed by acetylglutamate kinase: argB (UM181_01845).
  N-Acetyl-L-glutamate 5-phosphate => N-Acetyl-L-glutamate 5-semialdehyde. N-Acetyl-L-glutamate 5-semialdehyde + Orthophosphate + NADP+ <=> N-Acetyl-L-glutamate 5-phosphate + NADPH + H+ (R03443, EC 1.2.1.38). Catalysed by N-acetyl-gamma-glutamyl-phosphate reductase: argC (UM181_14380).
  D-erythro-3-Methylmalate => 2-Oxobutanoate. 2-Oxobutanoate + CO2 + NADH + H+ <=> D-erythro-3-Methylmalate + NAD+ (R00994, EC 1.1.1.85). Catalysed by 3-isopropylmalate dehydrogenase: leuB (UM181_05350).
  (2R,3S)-3-Isopropylmalate => (2S)-2-Isopropyl-3-oxosuccinate. (2R,3S)-3-Isopropylmalate + NAD+ <=> (2S)-2-Isopropyl-3-oxosuccinate + NADH + H+ (R04426, EC 1.1.1.85). Catalysed by 3-isopropylmalate dehydrogenase: leuB.
  L-Aspartate => 4-Phospho-L-aspartate. ATP + L-Aspartate <=> ADP + 4-Phospho-L-aspartate (R00480, EC 2.7.2.4). Catalysed by aspartate kinase: UM181_10595.
  2-Oxoglutarate => Succinyl-CoA. 2-Oxoglutarate + CoA + NAD+ <=> Succinyl-CoA + CO2 + NADH + H+ (R08549, EC 1.2.1.105). Catalysed by dihydrolipoyl dehydrogenase: lpdA (UM181_10430), lpdA (UM181_12865).
  2-Oxoadipate => Glutaryl-CoA. 2-Oxoadipate + CoA + NAD+ <=> Glutaryl-CoA + CO2 + NADH + H+ (R01933, EC 1.2.1.-). Catalysed by dihydrolipoyl dehydrogenase: lpdA.
  Pyruvate => Acetyl-CoA. Pyruvate + CoA + NAD+ <=> Acetyl-CoA + CO2 + NADH + H+ (R00209, EC 1.2.1.104). Catalysed by dihydrolipoyl dehydrogenase: lpdA.
  3-Methyl-2-oxobutanoic acid => 2-Methylpropanoyl-CoA. 3-Methyl-2-oxobutanoic acid + CoA + NAD+ <=> 2-Methylpropanoyl-CoA + CO2 + NADH + H+ (R01210, EC 1.2.1.25). Catalysed by dihydrolipoyl dehydrogenase: lpdA.
  (S)-3-Methyl-2-oxopentanoic acid => (S)-2-Methylbutanoyl-CoA. (S)-3-Methyl-2-oxopentanoic acid + CoA + NAD+ <=> (S)-2-Methylbutanoyl-CoA + CO2 + NADH + H+ (R03171, EC 1.2.1.25). Catalysed by dihydrolipoyl dehydrogenase: lpdA.
  (2R,3S)-3-Isopropylmalate => 4-Methyl-2-oxopentanoate. (2R,3S)-3-Isopropylmalate + NAD+ <=> 4-Methyl-2-oxopentanoate + CO2 + NADH + H+ (R10052, EC 1.1.1.85). Catalysed by 3-isopropylmalate dehydrogenase: leuB.
  4-Methyl-2-oxopentanoate => 3-Methylbutanoyl-CoA. 4-Methyl-2-oxopentanoate + CoA + NAD+ <=> 3-Methylbutanoyl-CoA + CO2 + NADH + H+ (R01651, EC 1.2.1.25). Catalysed by dihydrolipoyl dehydrogenase: lpdA.
